One subsystem of Model Exported from COBRA Toolbox (hongzhonglu/yeast_GEM_multi_omics_analysis), a genome-scale metabolic model of Saccharomyces cerevisiae S288C: 40 reactions and 11 genes.

1. taurcholate via ABC system
   ATP + H2O + taurocholic acid -> ADP + H+ + phosphate + taurocholic acid  (cytoplasm)
   Genes: YBT1 [YLL048C]

2. glutathione transport
   glutathione (s_0750) <-> glutathione (s_0753)  (cytoplasm)
   Genes: YCF1 [YDR135C] or BPT1 [YLL015W]

3. glycogen vacuolar 'transport' via autophagy
   glycogen (s_0773) -> glycogen (s_0774)  (cytoplasm)

4. L-arganine transport
   H+ (s_0802) + L-arginine (s_0965) -> H+ (s_0794) + L-arginine (s_0968)  (cytoplasm)
   Genes: YPQ1 [YOL092W] or VBA2 [YBR293W]

5. L-aspartate transport
   H+ (s_0802) + L-aspartate (s_0977) -> H+ (s_0794) + L-aspartate (s_0973)  (cytoplasm)
   Genes: AVT6 [YER119C]

6. L-glutamate transport
   H+ (s_0802) + L-glutamate (s_0996) -> H+ (s_0794) + L-glutamate (s_0991)  (cytoplasm)
   Genes: AVT6 [YER119C]

7. L-histidine transport, vacuolar
   H+ (s_0802) + L-histidine (s_1006) -> H+ (s_0794) + L-histidine (s_1009)  (cytoplasm)
   Genes: YPQ1 [YOL092W] or VBA2 [YBR293W] or VBA3 [YCL069W] or VBA1 [YMR088C]

8. L-lysine transport
   H+ (s_0802) + L-lysine (s_1025) -> H+ (s_0794) + L-lysine (s_1028)  (cytoplasm)
   Genes: YPQ1 [YOL092W] or VBA2 [YBR293W] or VBA3 [YCL069W] or VBA1 [YMR088C]

9. H+ diffusion
   H+ (s_0794) <-> H+ (s_0802)  (cytoplasm)

10. trehalose vacuolar transport
   trehalose (s_1520) <-> trehalose (s_1522)  (cytoplasm)

11. water diffusion
   H2O (s_0803) <-> H2O (s_0810)  (cytoplasm)

12. L-alanyl-L-glutamate transport in via proton symport
   H+ (s_0794) + Ala-Glu (s_4038) <-> H+ (s_0802) + Ala-Glu (s_4039)  (cytoplasm)

13. Ala-Thr transport via proton symport
   H+ (s_0794) + Ala-Thr (s_4041) <-> H+ (s_0802) + Ala-Thr (s_4042)  (cytoplasm)
   Note: added after the Biolog update (PR #149); Ala-Thr_N Source

14. Gly-Met transport via proton symport
   H+ (s_0794) + Gly-Met (s_4086) <-> H+ (s_0802) + Gly-Met (s_4087)  (cytoplasm)

15. Gly-Gln transport via proton symport
   H+ (s_0794) + Gly-Gln (s_4057) <-> H+ (s_0802) + Gly-Gln (s_4058)  (cytoplasm)

16. Ala-Gln transport via proton symport
   H+ (s_0794) + Ala-Gln (s_4035) <-> H+ (s_0802) + Ala-Gln (s_4036)  (cytoplasm)

17. Ala-His transport via proton symport
   H+ (s_0794) + Ala-His (s_4051) <-> H+ (s_0802) + Ala-His (s_4052)  (cytoplasm)

18. ala-L-asp-L transport via proton symport
   H+ (s_0794) + Ala-Asp (s_4120) <-> H+ (s_0802) + Ala-Asp (s_4121)  (cytoplasm)

19. Gly-Glu transport via proton symport (cytosol to vacuole)
   H+ (s_0794) + Gly-Glu (s_4060) <-> H+ (s_0802) + Gly-Glu (s_4061)  (cytoplasm)
   Note: added after the Biolog update (PR #149); Gly-Glu_N Source

20. L-methionine transport, vacuoluar
   L-methionine (s_1029) <-> L-methionine (s_3758)  (cytoplasm)
   Note: added after the Biolog update (PR #149); L-methionine_N Source

21. L-threonine transport, vacuoluar
   L-threonine (s_1045) <-> L-threonine (s_4043)  (cytoplasm)
   Note: added after the Biolog update (PR #149); L-threonine_N Source

22. Met-Ala transport via proton symport (cytosol to vacuole)
   H+ (s_0794) + Met-Ala (s_4144) <-> H+ (s_0802) + Met-Ala (s_3757)  (cytoplasm)
   Note: added after the Biolog update (PR #149); Met-Ala_N Source

23. Ala-Leu transport via proton symport (cytosol to vacuole)
   H+ (s_0794) + Ala-Leu (s_4169) <-> H+ (s_0802) + Ala-Leu (s_3840)  (cytoplasm)
   Note: added after the Biolog update (PR #149); Ala-Leu_N Source

24. L-alanylglycine transport via proton antiport
   H+ (s_0794) + Ala-Gly (s_4171) <-> H+ (s_0802) + Ala-Gly (s_3838)  (cytoplasm)

25. Gly-Asn transport via proton symport
   H+ (s_0794) + Gly-Asn (s_4054) <-> H+ (s_0802) + Gly-Asn (s_4055)  (cytoplasm)
   Note: added after the Biolog update (PR #149); Gly-Asn_N Source

26. L-alanine transport in via proton symport
   H+ (s_0794) + L-alanine (s_0955) <-> H+ (s_0802) + L-alanine (s_3759)  (cytoplasm)

27. Glycine transport (vacuole)
   H+ (s_0794) + L-glycine (s_1003) <-> H+ (s_0802) + L-glycine (s_3839)  (cytoplasm)

28. ATP transport
   ATP (s_0434) + ADP (s_3883) <-> ADP (s_0394) + ATP (s_3881)  (cytoplasm)

29. D-mannose 6-phosphate transport
   D-mannose 6-phosphate (s_0574) <-> D-mannose 6-phosphate (s_3898)  (cytoplasm)

30. polyphosphate transport, v-c
   H+ (s_0802) + polyphosphate (s_4290) <-> H+ (s_0794) + polyphosphate (s_4018)  (cytoplasm)
   Note: Volatile esters and polyphosphate curation (PR #337)

31. L-asparagine transport
   H+ (s_0802) + L-asparagine (s_0969) -> H+ (s_0794) + L-asparagine (s_0972)  (cytoplasm)
   Genes: AVT1 [YJR001W]

32. L-aspartate transport
   H+ (s_0802) + L-asparagine (s_0972) -> H+ (s_0794) + L-asparagine (s_0969)  (cytoplasm)
   Genes: AVT3 [YKL146W] or AVT4 [YNL101W]

33. L-glutamine transport
   H+ (s_0802) + L-glutamine (s_0999) -> H+ (s_0794) + L-glutamine (s_1002)  (cytoplasm)
   Genes: AVT1 [YJR001W]

34. L-glutamine transport
   H+ (s_0802) + L-glutamine (s_1002) -> H+ (s_0794) + L-glutamine (s_0999)  (cytoplasm)
   Genes: AVT3 [YKL146W] or AVT4 [YNL101W]

35. L-isoleucine transport
   H+ (s_0802) + L-isoleucine (s_1016) -> H+ (s_0794) + L-isoleucine (s_1019)  (cytoplasm)
   Genes: AVT1 [YJR001W]

36. L-isoleucine transport
   H+ (s_0802) + L-isoleucine (s_1019) -> H+ (s_0794) + L-isoleucine (s_1016)  (cytoplasm)
   Genes: AVT3 [YKL146W] or AVT4 [YNL101W]

37. L-leucine transport, vacuoluar
   H+ (s_0802) + L-leucine (s_1021) -> H+ (s_0794) + L-leucine (s_1024)  (cytoplasm)
   Genes: AVT1 [YJR001W]

38. L-leucine transport, vacuoluar
   H+ (s_0802) + L-leucine (s_1024) -> H+ (s_0794) + L-leucine (s_1021)  (cytoplasm)
   Genes: AVT3 [YKL146W] or AVT4 [YNL101W]

39. L-tyrosine transport
   H+ (s_0802) + L-tyrosine (s_1051) -> H+ (s_0794) + L-tyrosine (s_1055)  (cytoplasm)
   Genes: VBA2 [YBR293W] or AVT1 [YJR001W]

40. L-tyrosine transport
   H+ (s_0802) + L-tyrosine (s_1055) -> H+ (s_0794) + L-tyrosine (s_1051)  (cytoplasm)
   Genes: AVT3 [YKL146W] or AVT4 [YNL101W]

Genes: YBT1, YCF1, BPT1, YPQ1, VBA2, AVT1, AVT3, AVT4, AVT6, VBA3, VBA1

Subsystem: Transport [c, v]